One subsystem of Mergem of draft translated to metanetx (mergem v1.1.0) (natJimenez/eukaryo_methods), a genome-scale metabolic model of an organism or community that the file does not name: 3 reactions and 23 genes.
The model file names no subsystems; reactions are grouped by the subsystem or pathway that their identifiers have in BiGG, VMH, KEGG or MetaCyc, so a group may be only a fragment of its pathway.

1. guanine deaminase
   H+ + H2O + guanine → ammonium + xanthine  (cytosol)
   Genes: gp_EGW__ONE____TWO____SIX____THREE____EIGHT______FOUR____SIX______ONE__ or gp_EGW__ONE____ZERO____ONE____EIGHT____ZERO______FOUR____SIX______ONE__

2. xanthine:NAD+ oxidoreductase
   xanthine + NAD+ + H2O ⇌ urate + NADH + H+  (cytosol)
   Genes: gp_EGV__NINE____NINE____FOUR____FIVE____ZERO______FOUR____SIX______ONE__ or gp_EGW__ZERO____NINE____TWO____NINE____THREE______FOUR____SIX______ONE__ or gp_EGW__ONE____ONE____NINE____SEVEN____SEVEN______FOUR____SIX______ONE__ or gp_EGV__NINE____TWO____ONE____SEVEN____SIX______FOUR____SIX______ONE__ or gp_EGW__ONE____ONE____NINE____SEVEN____EIGHT______FOUR____SIX______ONE__ or gp_EGV__NINE____NINE____FOUR____FIVE____ONE______FOUR____SIX______ONE__

3. guanosine-5'-phosphate phosphohydrolase
   GMP + H2O → guanosine + phosphate  (cytosol)
   Genes: gp_EGW__ZERO____EIGHT____ZERO____TWO____FOUR______FOUR____SIX______ONE__ or gp_EGW__ZERO____FIVE____SIX____FIVE____TWO______FOUR____SIX______ONE__ or gp_EGW__ZERO____TWO____SEVEN____THREE____SEVEN______FOUR____SIX______ONE__ or gp_EGV__NINE____TWO____FIVE____SEVEN____NINE______FOUR____SIX______ONE__ or gp_EGW__ZERO____SEVEN____THREE____TWO____SIX______FOUR____SIX______ONE__ or gp_EGV__NINE____FOUR____FIVE____ZERO____SEVEN______FOUR____SIX______ONE__ or gp_EGW__ONE____ZERO____NINE____FIVE____SIX______FOUR____SIX______ONE__ or gp_EGV__NINE____ONE____SIX____THREE____NINE______FOUR____SIX______ONE__ or gp_EGV__NINE____NINE____SEVEN____EIGHT____NINE______FOUR____SIX______ONE__ or gp_EGW__ZERO____THREE____NINE____FOUR____TWO______FOUR____SIX______ONE__ or gp_EGW__ZERO____NINE____SEVEN____ZERO____FOUR______FOUR____SIX______ONE__ or gp_EGV__NINE____EIGHT____NINE____FIVE____ZERO______FOUR____SIX______ONE__ or gp_EGW__ZERO____ZERO____ONE____TWO____THREE______FOUR____SIX______ONE__ or gp_EGW__ZERO____TWO____SEVEN____THREE____SIX______FOUR____SIX______ONE__ or gp_EGV__NINE____TWO____THREE____FIVE____NINE______FOUR____SIX______ONE__

Genes: gp_EGW__ONE____TWO____SIX____THREE____EIGHT______FOUR____SIX______ONE__, gp_EGW__ONE____ZERO____ONE____EIGHT____ZERO______FOUR____SIX______ONE__, gp_EGW__ZERO____EIGHT____ZERO____TWO____FOUR______FOUR____SIX______ONE__, gp_EGW__ZERO____FIVE____SIX____FIVE____TWO______FOUR____SIX______ONE__, gp_EGW__ZERO____TWO____SEVEN____THREE____SEVEN______FOUR____SIX______ONE__, gp_EGV__NINE____TWO____FIVE____SEVEN____NINE______FOUR____SIX______ONE__, gp_EGW__ZERO____SEVEN____THREE____TWO____SIX______FOUR____SIX______ONE__, gp_EGV__NINE____FOUR____FIVE____ZERO____SEVEN______FOUR____SIX______ONE__, gp_EGW__ONE____ZERO____NINE____FIVE____SIX______FOUR____SIX______ONE__, gp_EGV__NINE____ONE____SIX____THREE____NINE______FOUR____SIX______ONE__, gp_EGV__NINE____NINE____SEVEN____EIGHT____NINE______FOUR____SIX______ONE__, gp_EGW__ZERO____THREE____NINE____FOUR____TWO______FOUR____SIX______ONE__, gp_EGW__ZERO____NINE____SEVEN____ZERO____FOUR______FOUR____SIX______ONE__, gp_EGV__NINE____EIGHT____NINE____FIVE____ZERO______FOUR____SIX______ONE__, gp_EGW__ZERO____ZERO____ONE____TWO____THREE______FOUR____SIX______ONE__, gp_EGW__ZERO____TWO____SEVEN____THREE____SIX______FOUR____SIX______ONE__, gp_EGV__NINE____TWO____THREE____FIVE____NINE______FOUR____SIX______ONE__, gp_EGV__NINE____NINE____FOUR____FIVE____ZERO______FOUR____SIX______ONE__, gp_EGW__ZERO____NINE____TWO____NINE____THREE______FOUR____SIX______ONE__, gp_EGW__ONE____ONE____NINE____SEVEN____SEVEN______FOUR____SIX______ONE__, gp_EGV__NINE____TWO____ONE____SEVEN____SIX______FOUR____SIX______ONE__, gp_EGW__ONE____ONE____NINE____SEVEN____EIGHT______FOUR____SIX______ONE__, gp_EGV__NINE____NINE____FOUR____FIVE____ONE______FOUR____SIX______ONE__

Subsystem: guanosine nucleotides degradation II